Pathway: Sulfur relay system - Prochlorococcus marinus MIT 9313
KEGG pathway pmt04122
Organism: Prochlorococcus marinus MIT 9313 (Prokaryotes > Bacteria > Cyanobacteriota > Prochlorococcus)
Derived from the reference map by orthology, which does not show that the pathway is active here.
Class: Genetic Information Processing > Folding, sorting and degradation

Interactions and regulation (reference wiring, genes placed by orthology):
Key: -> activation, -| inhibition, => induced expression, =| repressed expression, --- binding, -+- dissociation, ..> indirect effect, -/- lost interaction, ... state change.
PMT_0717 [iscS]/PMT_2045 [iscS] -> PMT_1719 [moeZR]

Genes:
PMT_0717: possible cysteine desulfurase (class-V aminotransferase family) [K04487; EC 2.8.1.7]
PMT_2045: NifS-like aminotransferase class-V [K04487; EC 2.8.1.7]
PMT_0344: tRNA (5-methylaminomethyl-2-thiouridylate)-methyltransferase [K00566; EC 2.8.1.13]
PMT_1719: molybdopterin biosynthesis protein [K21147; EC 2.7.7.80, 2.7.7.-, 2.8.1.11, 2.8.1.-]
PMT_0362: DUF170 [K03154]
